Murein Recycling in an organism or community that the file does not name
Subsystem of ME_matrix_GlcAer_WT (opencobra/cobratoolbox), a genome-scale metabolic model of an organism or community that the file does not name. It holds 4 reactions.
The model file names no subsystems; reactions are grouped by the subsystem or pathway that their identifiers have in BiGG, VMH, KEGG or MetaCyc, so a group may be only a fragment of its pathway.

1. Tetrapeptide L,D-carboxypeptidase (periplasm) (4PCPpp)
   L-alanine-D-glutamate-meso-2,6-diaminoheptanedioate-D-alanine + H2O → L-alanine-D-glutamate-meso-2,6-diaminoheptanedioate + ala-D  (compartment p)

2. N-Acetyl-D-glucosamine(anhydrous)N-Acetylmuramyl-tetrapeptide L,D-carboxypeptidase (periplasmic) (AGM4PCPpp)
   N-Acetyl-D-glucosamine(anhydrous)N-Acetylmuramyl-tetrapeptide + H2O → ala-D + N-Acetyl-D-glucosamine(anhydrous)N-Acetylmuramyl-tripeptide  (compartment p)

3. Murein L,D-endopeptidase (murein3px3p) (periplasm) (MLDEP1pp)
   H2O + Two disacharide linked murein units, tripeptide crosslinked tripeptide (A2pm->A2pm) (middle of chain) → Two linked disacharide tripeptide murein units (uncrosslinked, middle of chain)  (compartment p)

4. Murein L,D-endopeptidase (murein5px3p) (periplasm) (MLDEP2pp)
   H2O + Two disacharide linked murein units, pentapeptide corsslinked tripeptide (A2pm->A2pm) (middle of chain) → Two linked disacharide pentapeptide and tripeptide murein units (uncrosslinked, middle of chain)  (compartment p)